# Cardiolipin Biosynthesis CL(a-13:0/a-15:0/18:0/19:0) (SMP0543352)

Organism: Bos taurus
Category: Metabolite Pathway / Metabolic
Propagated by homology from SMP0359468

## Description
Cardiolipin (CL) is an important component of the inner mitochondrial membrane where it constitutes about 20% of the total lipid composition. It is essential for the optimal function of numerous enzymes that are involved in mitochondrial energy metabolism (Wikipedia). Cardiolipin biosynthesis occurs mainly in the mitochondria, but there also exists an alternative synthesis route for CDP-diacylglycerol that takes place in the endoplasmic reticulum. This second route may supplement this pathway. All membrane-localized enzymes are coloured dark green in the image. First, dihydroxyacetone phosphate (or glycerone phosphate) from glycolysis is used by the cytosolic enzyme glycerol-3-phosphate dehydrogenase [NAD(+)] to synthesize sn-glycerol 3-phosphate. Second, the mitochondrial outer membrane enzyme glycerol-3-phosphate acyltransferase esterifies an acyl-group to the sn-1 position of sn-glycerol 3-phosphate to form 1-acyl-sn-glycerol 3-phosphate (lysophosphatidic acid or LPA). Third, the enzyme 1-acyl-sn-glycerol-3-phosphate acyltransferase converts LPA into phosphatidic acid (PA or 1,2-diacyl-sn-glycerol 3-phosphate) by esterifying an acyl-group to the sn-2 position of the glycerol backbone. PA is then transferred to the inner mitochondrial membrane to continue cardiolipin synthesis. Fourth, magnesium-dependent phosphatidate cytidylyltransferase catalyzes the conversion of PA into CDP-diacylglycerol. Fifth, CDP-diacylglycerol--glycerol-3-phosphate 3-phosphatidyltransferase synthesizes phosphatidylglycerophosphate (PGP). Sixth, phosphatidylglycerophosphatase and protein-tyrosine phosphatase dephosphorylates PGP to form phosphatidylglycerol (PG). Last, cardiolipin synthase catalyzes the synthesis of cardiolipin by transferring a phosphatidyl group from a second CDP-diacylglycerol to PG. It requires a divalent metal cation cofactor.

## References
PMID 16305752, PMID 16276094, PMID 19393038